AGORA2 Acinetobacter baumannii ACICU: Glyoxylate and dicarboxylate metabolism
Organism: Acinetobacter baumannii ACICU
14 reactions and 18 genes.

- Formamide + Water → Formate + Ammonium in the cytosol. formamidase (EC 3.5.1.49), no gene assigned.
- Formate + Nicotinamide adenine dinucleotide → Carbon dioxide + Nicotinamide adenine dinucleotide - reduced in the cytosol. Formate Dehydrogenase (EC 1.2.1.2), encoded by ACICU_RS14390 or ACICU_RS14385.
- Oxidized ferredoxin + 2 L-glutamate ⇌ 2-Oxoglutarate + Reduced ferredoxin + L-glutamine in the cytosol. glu-L[c]:ferredoxin oxidoreductase (transaminating) (EC 1.4.7.1), encoded by 405416.6.2296_5.peg.
- Coenzyme A + proton + L-malate ⇌ Acetyl-CoA + glyoxylate + Water in the cytosol. Glyoxylate synthase, reversible (EC 2.3.3.9), encoded by 405416.6.1700_45.peg.
- glyoxylate + Water + Nicotinamide adenine dinucleotide → 2 proton + Nicotinamide adenine dinucleotide - reduced + oxalate(2-) in the cytosol. Glyoxylate Oxidase, encoded by ACICU_RS02425 or ACICU_RS04795 or ACICU_RS06940 or ACICU_RS13290 or ACICU_RS05850 or ACICU_RS13055 or ACICU_RS09735 or ACICU_RS11500.
- glyoxylate + proton + Nicotinamide adenine dinucleotide - reduced → glycolate + Nicotinamide adenine dinucleotide in the cytosol. Glycolate dehydrogenase (NAD) (EC 1.1.1.26), encoded by ACICU_RS12255 and ACICU_RS12255.
- glyoxylate + proton + Nicotinamide adenine dinucleotide phosphate - reduced → glycolate + Nicotinamide adenine dinucleotide phosphate in the cytosol. Glycolate Dehydrogenase (NADP) (EC 1.1.1.79), encoded by ACICU_RS12255 and ACICU_RS12255.
- 3-hydroxypyruvate ⇌ 2-Hydroxy-3-oxopropanoate in the cytosol. hydroxypyruvate isomerase (EC 5.3.1.22), encoded by ACICU_RS03005.
- 2-Hydroxy-3-oxopropanoate + proton + Nicotinamide adenine dinucleotide - reduced → D-glycerate + Nicotinamide adenine dinucleotide in the cytosol. tartronate semialdehyde reductase irreversible, encoded by ACICU_RS09460.
- proton + L-tartrate ⇌ Carbon dioxide + D-glycerate in the cytosol. (R,R)-tartrate carboxy-lyase (D-glycerate-forming) (EC 4.1.1.73), encoded by ACICU_RS04215 and ACICU_RS04215.
- 2-Hydroxy-3-oxopropanoate + proton + Nicotinamide adenine dinucleotide phosphate - reduced ⇌ D-glycerate + Nicotinamide adenine dinucleotide phosphate in the cytosol. tartronate semialdehyde reductase, NADP (EC 1.1.1.60), encoded by ACICU_RS09460.
- 2-phosphonatoglycolate(3-) + Water → glycolate + hydrogenphosphate in the cytosol. Phosphoglycolate Phosphatase (EC 3.1.3.18), encoded by ACICU_RS01545 or ACICU_RS04095.
- Nicotinamide adenine dinucleotide + L-tartrate ⇌ proton + Nicotinamide adenine dinucleotide - reduced + Oxaloglycolate in the cytosol. tartrate dehydrogenase (EC 1.1.1.93), encoded by ACICU_RS04215 and ACICU_RS04215.
- Nicotinamide adenine dinucleotide + meso-Tartrate ⇌ proton + Nicotinamide adenine dinucleotide - reduced + Oxaloglycolate in the cytosol. meso-Tartaric acid:NAD+ oxidoreductase (EC 1.1.1.93), encoded by ACICU_RS04215 and ACICU_RS04215.